One subsystem of Model Exported from COBRA Toolbox (hongzhonglu/yeast_GEM_multi_omics_analysis), a genome-scale metabolic model of Saccharomyces cerevisiae S288C: 14 reactions and 2 genes.

1. GDP-mannose antiport
   GDP-alpha-D-mannose (s_0743) + GMP (s_0783) → GDP-alpha-D-mannose (s_0744) + GMP (s_0782)  (cytoplasm)
   Genes: VRG4 [YGL225W]

2. GDP-alpha-D-mannose transport
   GDP-alpha-D-mannose (s_0743) ⇌ GDP-alpha-D-mannose (s_0744)  (cytoplasm)
   Genes: VRG4 [YGL225W]

3. UDPgalactose transport
   UDP-D-galactose (s_1541) → UDP-D-galactose (s_1542)  (cytoplasm)
   Genes: HUT1 [YPL244C]

4. GDP transport
   GDP (s_0740) ⇌ GDP (s_0739)  (cytoplasm)

5. H+ diffusion
   H+ (s_0794) ⇌ H+ (s_0797)  (cytoplasm)

6. water diffusion
   H2O (s_0803) ⇌ H2O (s_0806)  (cytoplasm)

7. ceramide transport
   ceramide backbone (s_3721) → ceramide backbone (s_3722)  (cytoplasm)
   Note: pseudo-reaction part of the SLIMEr formalism (PR #112); units in mg/gDWh

8. inositol phosphomannosylinositol phosphoceramide transport
   inositol phosphomannosylinositol phosphoceramide backbone (s_0859) → inositol phosphomannosylinositol phosphoceramide backbone (s_3723)  (cytoplasm)
   Note: pseudo-reaction part of the SLIMEr formalism (PR #112); units in mg/gDWh

9. inositol-P-ceramide transport
   inositol-P-ceramide backbone (s_0892) → inositol-P-ceramide backbone (s_3724)  (cytoplasm)
   Note: pseudo-reaction part of the SLIMEr formalism (PR #112); units in mg/gDWh

10. mannosylinositol phosphorylceramide transport
   mannosylinositol phosphorylceramide backbone (s_1114) → mannosylinositol phosphorylceramide backbone (s_3725)  (cytoplasm)
   Note: pseudo-reaction part of the SLIMEr formalism (PR #112); units in mg/gDWh

11. phosphate transport
   phosphate (s_1322) ⇌ phosphate (s_1325)  (cytoplasm)

12. UDP transport
   UDP (s_1538) ⇌ UDP (s_1539)  (cytoplasm)
   Note: added after Gapfilling (PR #185); unknown transporter

13. UMP transport
   UMP (s_1545) ⇌ UMP (s_1546)  (cytoplasm)

14. UDP-N-acetyl-alpha-D-glucosamine transport
   UDP-N-acetyl-alpha-D-glucosamine (s_1544) ⇌ UDP-N-acetyl-alpha-D-glucosamine (s_4025)  (cytoplasm)

Subsystem: Transport [c, g]